One subsystem of Generated by homology with MetaCyc database (JunGeng/Microbiota-D3), a genome-scale metabolic model of Lachnospiraceae bacterium 1 4 56FAA: 4 reactions and 4 genes.

1. fructose-bisphosphate aldolase;fructose-1,6-bisphosphate aldolase;D-fructose-1,6-bisphosphate D-glyceraldehyde-3-phosphate-lyase (glycerone-phosphate-forming);fructose bisphosphate aldolase;D-fructose 1,6-bisphosphate aldolase, EC 4.1.2.13
   beta-D-fructose 1,6-bisphosphate ⇌ glycerone phosphate + D-glyceraldehyde 3-phosphate  (system)
   Genes: WP_009266656.1
   Rhea 14732; KEGG R01068

2. glyceraldehyde-3-phosphate dehydrogenase;NAD-dependent glyceraldehyde-3-phosphate dehydrogenase;NAD+-dependent glyceraldehyde-3-phosphate dehydrogenase;glyceraldehyde 3-phosphate dehydrogenase, EC 1.2.1.12
   D-glyceraldehyde 3-phosphate + NAD+ + phosphate ⇌ 3-phospho-D-glyceroyl-phosphate + NADH + H+  (system)
   Genes: WP_009268308.1
   Rhea 10303; KEGG R01061

3. phosphoglycerate kinase;3-phosphoglycerate kinase, EC 2.7.2.3
   ATP + 3-phospho-D-glycerate ⇌ ADP + 3-phospho-D-glyceroyl-phosphate  (system)
   Genes: WP_009268307.1
   Rhea 14804; KEGG R01512

4. phosphohexose isomerase;phosphoglucose isomerase;glucose-6-phosphate isomerase;Glucose-6-phosphate isomerase;glucose 6-phosphate isomerase, EC 5.3.1.9
   D-glucose-6-phosphate ⇌ beta-D-fructofuranose 6-phosphate  (system)
   Genes: WP_009267578.1
   Rhea 11819; KEGG R00771

Genes: WP_009268308.1, WP_009266656.1, WP_009268307.1, WP_009267578.1

Subsystem: sucrose biosynthesis I (from photosynthesis)